Cationic antimicrobial peptide (CAMP) resistance - Streptomyces sp. RPA4-2
KEGG pathway srpz01503
Organism: Streptomyces sp. RPA4-2 (Prokaryotes > Bacteria > Actinomycetota > Streptomyces)
The steps and any description are KEGG's general ones. This genome's genes are matched to them by orthology.
Class: Human Diseases > Drug resistance: antimicrobial

## Genes
  HEP85_12855: N-acetylmuramoyl-L-alanine amidase [K01448; EC 3.5.1.28]
  HEP85_21000: peptidylprolyl isomerase [K03767; EC 5.2.1.8]
